One subsystem of Subdoligranulum (TobyL98/RP2_gutFBA), a genome-scale metabolic model of Subdoligranulum variabile DSM 15176: 11 reactions and 21 genes.

1. adenylsuccinate lyase, EC 4.3.2.2
   N6-(1,2-Dicarboxyethyl)-AMP <-> AMP + Fumarate  (cytosol)
   Genes: 411471.5.peg.1201 or 411471.5.peg.4274

2. adenylosuccinate lyase, EC 4.3.2.2
   (S)-2-[5-Amino-1-(5-phospho-D-ribosyl)imidazole-4-carboxamido]succinate <-> Fumarate + 5-Amino-1-(5-Phospho-D-ribosyl)imidazole-4-carboxamide  (cytosol)
   Genes: 411471.5.peg.1201 or 411471.5.peg.4274

3. phosphoribosylaminoimidazolecarboxamide formyltransferase, EC 2.1.2.3
   5-Amino-1-(5-Phospho-D-ribosyl)imidazole-4-carboxamide + 10-Formyltetrahydrofolate <-> 5-Formamido-1-(5-phospho-D-ribosyl)imidazole-4-carboxamide + 5,6,7,8-Tetrahydrofolate  (cytosol)
   Genes: 411471.5.peg.1198 or 411471.5.peg.4271

4. IMP cyclohydrolase, EC 2.1.2.3, 3.5.4.10
   Water + IMP <-> 5-Formamido-1-(5-phospho-D-ribosyl)imidazole-4-carboxamide  (cytosol)
   Genes: 411471.5.peg.1197 or 411471.5.peg.4270

5. glutamine phosphoribosyldiphosphate amidotransferase, EC 2.4.2.14
   Water + L-glutamine + 5-Phospho-alpha-D-ribose 1-diphosphate -> L-glutamate(1-) + Diphosphate + 5-Phospho-beta-D-ribosylamine  (cytosol)
   Genes: 411471.5.peg.1094 or 411471.5.peg.1194 or 411471.5.peg.4267

6. phosphoribosylglycinamide synthetase
   Glycine + ATP + 5-Phospho-beta-D-ribosylamine -> proton + hydrogenphosphate + ADP + N1-(5-Phospho-D-ribosyl)glycinamide  (cytosol)
   Genes: 411471.5.peg.1199 or 411471.5.peg.4272

7. phosphoribosylglycinamide formyltransferase, irreversible
   10-Formyltetrahydrofolate + N1-(5-Phospho-D-ribosyl)glycinamide -> proton + 5,6,7,8-Tetrahydrofolate + N2-Formyl-N1-(5-phospho-D-ribosyl)glycinamide  (cytosol)
   Genes: 411471.5.peg.1196 or 411471.5.peg.4269

8. phosphoribosylformylglycinamidine synthase, EC 6.3.5.3
   Water + ATP + L-glutamine + N2-Formyl-N1-(5-phospho-D-ribosyl)glycinamide -> proton + L-glutamate(1-) + hydrogenphosphate + ADP + 2-(Formamido)-N1-(5-phospho-D-ribosyl)acetamidine  (cytosol)
   Genes: 411471.5.peg.1200 or 411471.5.peg.4273

9. phosphoribosylaminoimidazole synthase, EC 6.3.3.1
   ATP + 2-(Formamido)-N1-(5-phospho-D-ribosyl)acetamidine -> 2 proton + hydrogenphosphate + 5-amino-1-(5-phospho-D-ribosyl)imidazole + ADP  (cytosol)
   Genes: 411471.5.peg.1195 or 411471.5.peg.4268

10. Phosphoribosylaminoimidazole carboxylase
   5-amino-1-(5-phospho-D-ribosyl)imidazole + ATP + Bicarbonate -> proton + hydrogenphosphate + 5-amino-1-(5-phospho-D-ribosyl)imidazole-4-carboxylate + ADP  (cytosol)
   Genes: 411471.5.peg.1092 or 411471.5.peg.4265

11. phosphoribosylaminoimidazolesuccinocarboxamide synthase, EC 6.3.2.6
   5-amino-1-(5-phospho-D-ribosyl)imidazole-4-carboxylate + ATP + L-aspartate(1-) -> proton + hydrogenphosphate + ADP + (S)-2-[5-Amino-1-(5-phospho-D-ribosyl)imidazole-4-carboxamido]succinate  (cytosol)
   Genes: 411471.5.peg.1093 or 411471.5.peg.4266

Subsystem: Purine synthesis